Ubiquinone and other terpenoid-quinone biosynthesis in Staphylococcus aureus
Subsystem of KBase model GCF_001456215.1, a genome-scale metabolic model of Staphylococcus aureus. It holds 15 reactions and 8 genes.
The model file names no subsystems; reactions are grouped by the subsystem or pathway that their identifiers have in BiGG, VMH, KEGG or MetaCyc, so a group may be only a fragment of its pathway.

1. L-Tyrosine:2-oxoglutarate aminotransferase (rxn00527_c0), EC 2.6.1.1, 2.6.1.5, 2.6.1.57
   2-Oxoglutarate + L-Tyrosine ⇌ L-Glutamate + p-hydroxyphenylpyruvate  (cytosol)
   Genes: NI36_RS03640 and NI36_RS13425

2. Chorismate hydroxymutase (rxn01258_c0), EC 5.4.4.2, 5.4.99.6
   Chorismate ⇌ Isochorismate  (cytosol)
   Genes: NI36_RS04980 or NI36_RS04980

3. 2-succinyl-5-enolpyruvyl-6-hydroxy-3-cyclohexene-1-carboxylate synthase (rxn11702_c0), EC 2.2.1.9
   2-Oxoglutarate + H+ + Isochorismate → CO2 + 2-Succinyl-5-enolpyruvyl-6-hydroxy-3-cyclohexene-1-carboxylate  (cytosol)
   Genes: NI36_RS04985

4. 2-succinyl-6-hydroxy-2,4-cyclohexadiene-1-carboxylate synthase (rxn11703_c0), EC 4.2.99.20
   2-Succinyl-5-enolpyruvyl-6-hydroxy-3-cyclohexene-1-carboxylate → Pyruvate + SHCHC  (cytosol)
   Genes: NI36_RS04990

5. (1R,6R)-6-hydroxy-2-succinylcyclohexa-2,4-diene-1-carboxylate hydrolyase (2-succinylbenzoate-forming) (rxn02832_c0), EC 4.2.1.113
   SHCHC → H2O + Succinylbenzoate  (cytosol)
   Genes: NI36_RS09565

6. O-Succinylbenzoate:CoA ligase (AMP-forming) (rxn02831_c0), EC 6.2.1.26
   ATP + CoA + Succinylbenzoate → PPi + AMP + H+ + Succinylbenzoyl-CoA  (cytosol)
   Genes: NI36_RS09570

7. O-Succinylbenzoyl-CoA 1,4-dihydroxy-2-naphthoate-lyase (rxn02898_c0), EC 4.1.3.36
   Succinylbenzoyl-CoA → CoA + 1-4-Dihydroxy-2-naphthoate  (cytosol)
   Genes: NI36_RS04995

8. 4-(2-carboxyphenyl)-4-oxobutanoyl-CoA dehydratase (cyclizing) (rxn05024_c0), EC 4.1.3.36
   H+ + Succinylbenzoyl-CoA → H2O + 1,4-Dihydroxy-2-naphthoyl-CoA  (cytosol)
   Genes: NI36_RS04995

9. S-adenosyl-L-methionine:3-(all-trans-octaprenyl)benzene-1,2-diol 2-O-methyltransferase (rxn03395_c0), EC 2.1.1.222
   S-Adenosyl-L-methionine + 2-Octaprenyl-6-hydroxyphenol → S-Adenosyl-homocysteine + H+ + 2-Octaprenyl-6-methoxyphenol  (cytosol)

10. chorismate pyruvate-lyase (4-hydroxybenzoate-forming) (rxn00966_c0), EC 4.1.3.40
   Chorismate → Pyruvate + 4-Hydroxybenzoate  (cytosol)

11. all-trans-octaprenyl-diphosphate:4-hydroxybenzoate 3-octaprenyltransferase (rxn03893_c0), EC 2.5.1.-, 2.5.1.39
   4-Hydroxybenzoate + Farnesylfarnesylgeraniol → PPi + H+ + 3-Octaprenyl-4-hydroxybenzoate  (cytosol)

12. 3-octaprenyl-4-hydroxybenzoate carboxy-lyase (rxn03393_c0), EC 4.1.1.-
   H+ + 3-Octaprenyl-4-hydroxybenzoate → CO2 + 2-Octaprenylphenol  (cytosol)

13. rxn03397_c0, EC 2.1.1.201
   S-Adenosyl-L-methionine + 2-Octaprenyl-6-methoxy-1,4-benzoquinone → S-Adenosyl-homocysteine + H+ + 2-Octaprenyl-3-methyl-6-methoxy-1,4-benzoquinone  (cytosol)

14. 2-Octaprenyl-3-methyl-6-methoxy-1,4-benzoquinone ,NADPH2:oxygen oxidoreductase (rxn04139_c0), EC 1.14.13.-
   NADPH + O2 + H+ + 2-Octaprenyl-3-methyl-6-methoxy-1,4-benzoquinone → H2O + NADP + 2-Octaprenyl-3-methyl-5-hydroxy-6-methoxy-1,4-benzoquinone  (cytosol)

15. 3-demethylubiquinone-9 3-o-methyltransferase (rxn11946_c0), EC 2.1.1.64
   S-Adenosyl-L-methionine + 2-Octaprenyl-3-methyl-5-hydroxy-6-methoxy-1,4-benzoquinone → S-Adenosyl-homocysteine + H+ + Ubiquinone-8  (cytosol)